Benzoate degradation in Gardnerella vaginalis
Subsystem of 2702.299 (emmamglass/Gardnerella-Interactions), a genome-scale metabolic model of Gardnerella vaginalis. It holds 7 reactions and 9 genes.
The model file names no subsystems; reactions are grouped by the subsystem or pathway that their identifiers have in BiGG, VMH, KEGG or MetaCyc, so a group may be only a fragment of its pathway.
The model names genes by KEGG entries, such as skl:C7J89_03680. These are probably homologs, not this organism's own genes.

reaction | equation | compartment | EC | gene rule | PMID
Catechol:oxygen 2,3-oxidoreductase(decyclizing) | Catechol + O2 -> 2-Hydroxymuconic semialdehyde + H+ | cytosol | 1.13.11.2 | skl:C7J89_03680 | -
2,3-dihydroxybenzenesulfonate 2,3-dioxygenase | 3-Sulfocatechol + H2O + O2 -> Sulfite + 2-Hydroxymuconate + 2 H+ | cytosol | 1.13.11.2 | skl:C7J89_03680 | -
4-oxalocrotonate tautomerase | 2-Hydroxymuconate <-> 4-Oxalocrotonate | cytosol | 5.3.2.-, 5.3.2.6 | lre:Lreu_1066 | -
(S)-3-Hydroxybutanoyl-CoA:NADP+ oxidoreductase | NADPH + H+ + Acetoacetyl-CoA <-> (S)-3-Hydroxybutyryl-CoA + NADP | cytosol | 1.1.1.157 | lrr:N134_00535 or lrf:LAR_0097 or lko:ABN16_06725 | -
4-Carboxymuconolactone carboxy-lyase | 4-Carboxymuconolactone + H+ -> CO2 + 3-oxoadipate-enol-lactone | cytosol | 4.1.1.44 | lre:Lreu_1910 or mbf:BHV42_04640 | -
4-Carboxymethylbut-3-en-4-olide enol-lactonohydrolase | 3-oxoadipate-enol-lactone + H2O <-> 3-Oxoadipate + H+ | cytosol | 3.1.1.24 | seqi:A6J79_05725 | -
2,5-Dihydro-5-oxofuran-2-acetate lyase (decyclizing) | cis,cis-Muconate + H+ <-> (+)-Muconolactone | cytosol | 5.5.1.1 | bfd:NCTC4823_00647 | -

Genes: skl:C7J89_03680, seqi:A6J79_05725, lrr:N134_00535, lrf:LAR_0097, lko:ABN16_06725, lre:Lreu_1910, mbf:BHV42_04640, bfd:NCTC4823_00647, lre:Lreu_1066